metacyc:purine nucleobases degradation I (anaerobic) in Pseudomonas putida KT2440
Subsystem of Pseudomonas putida KT2440 (brsynth/rptools), a genome-scale metabolic model of Pseudomonas putida KT2440. It holds 5 reactions and 10 genes.

1. R3E60B554, EC 2.7.2.1, 2.7.2.15
   acetate + ATP <-> acetyl phosphate + ADP  (cytoplasm)

2. R77447400, EC 3.5.4.3
   H(+) + H2O + guanine -> NH4(+) + xanthine  (cytoplasm)
   Genes: Q88F18_PSEPK

3. RC632F7CC, EC 1.17.1.4
   xanthine + H2O + NAD(+) -> H(+) + NADH + urate  (cytoplasm)
   Genes: Q88F20_PSEPK and Q88F21_PSEPK

4. R9716CFA1, EC 1.17.1.4
   H2O + hypoxanthine + NAD(+) -> H(+) + NADH + xanthine  (cytoplasm)
   Genes: Q88F20_PSEPK and Q88F21_PSEPK

5. RF6B79438, EC 1.2.1.2
   formate + NAD(+) -> NADH + CO2  (cytoplasm)
   Genes: (FDHE_PSEPK and Q88QK0_PSEPK and Q88QK1_PSEPK) or (Q88KV3_PSEPK and Q88KV4_PSEPK and Q88KV5_PSEPK and Q88KV6_PSEPK)

Genes: Q88F18_PSEPK, Q88F20_PSEPK, Q88F21_PSEPK, FDHE_PSEPK, Q88QK0_PSEPK, Q88QK1_PSEPK, Q88KV3_PSEPK, Q88KV4_PSEPK, Q88KV5_PSEPK, Q88KV6_PSEPK